One subsystem of The Consensus Genome-Scale Metabolic Model of Yeast (hongzhonglu/digital_cell_course), a genome-scale metabolic model of Saccharomyces cerevisiae S288C: 11 reactions and 1 gene.

reaction | equation | compartment | EC | gene rule | PMID
Vacuolar aminopeptidase 1 (EC 3.4.11.22) (Aminopeptidase yscI) (Leucine aminopeptidase IV) (LAPIV) (Lysosomal aminopeptidase III) (Polypeptidase) (Vacuolar aminopeptidase I) | H2O + Ala-Gly ⇌ L-alanine + L-glycine | vacuole | 3.4.11.22 | APE1 | -
Vacuolar aminopeptidase 1 (EC 3.4.11.22) (Aminopeptidase yscI) (Leucine aminopeptidase IV) (LAPIV) (Lysosomal aminopeptidase III) (Polypeptidase) (Vacuolar aminopeptidase I) | H2O + Ala-Leu ⇌ L-leucine + L-alanine | vacuole | 3.4.11.22 | APE1 | -
dipeptidase | H2O + Gly-Met → L-methionine + L-glycine | vacuole | 3.4.13.18 | - | -
dipeptidase | H2O + Ala-Asp → L-aspartate + L-alanine | vacuole | 3.4.13.18 | - | -
L-alanyl-gamma-L-glutamate peptidase | H2O + Ala-Glu → L-glutamate + L-alanine | vacuole | 3.4.13.18 | - | -
cytosol nonspecific dipeptidase | H2O + Ala-Gln → L-glutamine + L-alanine | vacuole | 3.4.13.18 | - | -
Cytosol non-specific dipeptidase | H2O + Ala-His → L-histidine + L-alanine | vacuole | 3.4.13.18 | - | -
Cytosol non-specific dipeptidase | H2O + Ala-Thr → L-alanine + L-threonine | vacuole | 3.4.13.18 | - | -
Cytosol non-specific dipeptidase | H2O + Gly-Asn → L-asparagine + L-glycine | vacuole | 3.4.13.18 | - | -
Cytosol non-specific dipeptidase | H2O + Gly-Gln → L-glutamine + L-glycine | vacuole | 3.4.13.18 | - | -
cytosol nonspecific dipeptidase | H2O + Gly-Glu → L-glutamate + L-glycine | vacuole | 3.4.13.18 | - | -

Subsystem: Dipeptidases